One subsystem of Leuconostoc_mesenteroides_subsp_cremoris_ATCC_19254 (opencobra/cobratoolbox), a genome-scale metabolic model of Leuconostoc mesenteroides: 6 reactions and 7 genes.

1. b-galactosidase, EC 3.2.1.108, 3.2.1.23
   Water + Lactose => D-glucose + D-Galactose  (cytosol)
   Genes: 586220.3.peg.70 and 586220.3.peg.71

2. galactokinase
   ATP + D-Galactose => proton + ADP + (2R,3R,4S,5R,6R)-3,4,5-trihydroxy-6-(hydroxymethyl)oxan-2-yl phosphate  (cytosol)
   Genes: 586220.3.peg.67 or 586220.3.peg.747

3. galactose-1-phosphate uridylyltransferase, EC 2.7.7.10, 2.7.7.64
   proton + UTP + (2R,3R,4S,5R,6R)-3,4,5-trihydroxy-6-(hydroxymethyl)oxan-2-yl phosphate <=> Diphosphate + UDP-D-galactose(2-)  (cytosol)
   Genes: 586220.3.peg.746

4. UDPglucose 4-epimerase, EC 5.1.3.2
   UDPglucose <=> UDP-D-galactose(2-)  (cytosol)
   Genes: 586220.3.peg.1451

5. UDPglucose--hexose-1-phosphate uridylyltransferase, EC 2.7.7.12
   (2R,3R,4S,5R,6R)-3,4,5-trihydroxy-6-(hydroxymethyl)oxan-2-yl phosphate + UDPglucose <=> D-Glucose 1-phosphate + UDP-D-galactose(2-)  (cytosol)

6. UTP-glucose-1-phosphate uridylyltransferase
   proton + UTP + D-Glucose 1-phosphate <=> Diphosphate + UDPglucose  (cytosol)
   Genes: 586220.3.peg.603

Genes: 586220.3.peg.67, 586220.3.peg.747, 586220.3.peg.746, 586220.3.peg.603, 586220.3.peg.70, 586220.3.peg.71, 586220.3.peg.1451

Subsystem: Galactose metabolism